A KEGG organism pathway
Organism: Psychrobacter sp. PRwf-1 (Prokaryotes > Bacteria > other Gammaproteobacteria > Psychrobacter)
The steps and any description are KEGG's general ones. This genome's genes are matched to them by orthology.

Reactions
  Succinate + Quinone => Fumarate + Hydroquinone. Quinone + Succinate <=> Hydroquinone + Fumarate (R02164, EC 1.3.5.1). Catalysed by succinate dehydrogenase flavoprotein subunit: PsycPRwf_0263; succinate dehydrogenase iron-sulfur subunit: PsycPRwf_0264; succinate dehydrogenase cytochrome b subunit: PsycPRwf_0261; succinate dehydrogenase membrane anchor subunit: PsycPRwf_0262.
  Ubiquinone + NADH + H+ => Ubiquinol + NAD+. Ubiquinone + NADH + H+ + 4 H+ <=> Ubiquinol + NAD+ + 4 H+ (R11945, EC 7.1.1.2). Catalysed by NADH-quinone oxidoreductase subunit A: PsycPRwf_1699; NADH-quinone oxidoreductase subunit B: PsycPRwf_1698; NADH-quinone oxidoreductase subunit E: PsycPRwf_1696; NADH-quinone oxidoreductase subunit F: PsycPRwf_1695; NADH-quinone oxidoreductase subunit G: PsycPRwf_1694; NADH-quinone oxidoreductase subunit H: PsycPRwf_1693; NADH-quinone oxidoreductase subunit I: PsycPRwf_1692; NADH-quinone oxidoreductase subunit J: PsycPRwf_1691; NADH-quinone oxidoreductase subunit K: PsycPRwf_1690; NADH-quinone oxidoreductase subunit L: PsycPRwf_1689; NADH-quinone oxidoreductase subunit M: PsycPRwf_1688; NADH-quinone oxidoreductase subunit N: PsycPRwf_1687; NADH-quinone oxidoreductase subunit C/D: PsycPRwf_1697.

Other genes on the map
  PsycPRwf_0796: ubiquinol-cytochrome c reductase, iron-sulfur subunit [K00411; EC 7.1.1.8]
  PsycPRwf_0795: Cytochrome b/b6, N-terminal domain protein [K00412]
  PsycPRwf_0794: cytochrome c1 [K00413]
  PsycPRwf_1744: cytochrome c oxidase, cbb3-type, subunit I [K00404; EC 7.1.1.9]
  PsycPRwf_1745: cytochrome c oxidase, cbb3-type, subunit II [K00405]
  PsycPRwf_1746: Cbb3-type cytochrome oxidase component [K00407]
  PsycPRwf_1747: cytochrome c, class I [K00406]
  PsycPRwf_0327: cytochrome bd quinol oxidase subunit 1 apoprotein [K00425; EC 7.1.1.7]
  PsycPRwf_0328: cytochrome bd quinol oxidase subunit 2 apoprotein [K00426; EC 7.1.1.7]
  PsycPRwf_0329: cyd operon protein YbgT [K00424; EC 7.1.1.7]
  PsycPRwf_0488: cytochrome c, class I [K08738]
  PsycPRwf_0191: ATP synthase F1, alpha subunit [K02111; EC 7.1.2.2, 7.2.2.1]
  PsycPRwf_0193: ATP synthase F1 subcomplex beta subunit [K02112; EC 7.1.2.2, 7.2.2.1]
  PsycPRwf_0192: ATP synthase F1 subcomplex gamma subunit [K02115]
  PsycPRwf_0190: ATP synthase F1 subcomplex delta subunit [K02113]
  PsycPRwf_0194: ATP synthase F1 subcomplex epsilon subunit [K02114]
  PsycPRwf_0187: ATP synthase F0, A subunit [K02108]
  PsycPRwf_0189: ATP synthase F0 subcomplex B subunit [K02109]
  PsycPRwf_0188: ATP synthase F0, C subunit [K02110]
  PsycPRwf_0971: Inorganic diphosphatase [K01507; EC 3.6.1.1]
  PsycPRwf_1678: Polyphosphate kinase [K00937; EC 2.7.4.1]
  PsycPRwf_0324: protein of unknown function DUF344 [K22468; EC 2.7.4.34]

Name of this pathway: Oxidative phosphorylation - Psychrobacter sp. PRwf-1
KEGG pathway prw00190
Class: Metabolism > Energy metabolism

Modules complete in this genome
  Cytochrome c oxidase, cbb3-type (M00156)
  Cytochrome bd ubiquinol oxidase (M00153)
  NADH:quinone oxidoreductase, prokaryotes (M00144)
  Succinate dehydrogenase, prokaryotes (M00149)
  Cytochrome bc1 complex respiratory unit (M00151)
  F-type ATPase, prokaryotes and chloroplasts (M00157)
